Path2Models BMID000000142161: genome-scale metabolic model of Enterobacter cloacae subsp. cloacae NCTC 9394
Generated automatically from KEGG and MetaCyc with the SuBliMinaL Toolbox for the Path2Models project (PMID 24180668). The file also holds 1075 placeholder transport steps without genes, one for each metabolite, which are not listed.

The model has 1062 reactions, 2093 metabolites and 694 genes. Metabolites by compartment: intracellular 1031, extracellular 1029, biomass 33.
The model assigns no subsystems; reactions are grouped by the KEGG pathway of their KEGG reaction, so a group may be only a fragment of its pathway. Arrows are two-way because the pipeline did not curate directions.

Subsystems (reactions, genes):
- Purine metabolism: 68, 52
- Pyrimidine metabolism: 65, 43
- Arginine and proline metabolism: 44, 32
- Glycolysis / Gluconeogenesis: 42, 56
- Pyruvate metabolism: 40, 51
- Amino sugar and nucleotide sugar metabolism: 37, 45
- Fatty acid biosynthesis: 33, 13
- Starch and sucrose metabolism: 31, 39
- Glycine, serine and threonine metabolism: 30, 34
- Pentose phosphate pathway: 29, 34
- Phenylalanine, tyrosine and tryptophan biosynthesis: 29, 17
- Cysteine and methionine metabolism: 28, 27
- Methane metabolism: 27, 42
- Carbon fixation pathways in prokaryotes: 27, 57
- Fatty acid degradation: 27, 9
- Alanine, aspartate and glutamate metabolism: 27, 24
- Citrate cycle (TCA cycle): 25, 34
- Galactose metabolism: 25, 19
- Glyoxylate and dicarboxylate metabolism: 25, 28
- Fructose and mannose metabolism: 24, 30
- Pentose and glucuronate interconversions: 24, 25
- Valine, leucine and isoleucine biosynthesis: 24, 16
- Glycerophospholipid metabolism: 24, 18
- Ubiquinone and other terpenoid-quinone biosynthesis: 23, 17
- Reactions with no subsystem: 20, 49
- Fatty acid elongation: 20, 7
- Folate biosynthesis: 20, 14
- Carbon fixation in photosynthetic organisms: 19, 22
- One carbon pool by folate: 19, 15
- Aminoacyl-tRNA biosynthesis: 19, 22
- Glutathione metabolism: 18, 18
- Nitrogen metabolism: 18, 21
- Tyrosine metabolism: 17, 13
- Pantothenate and CoA biosynthesis: 17, 19
- Valine, leucine and isoleucine degradation: 16, 12
- Butanoate metabolism: 16, 30
- Phenylalanine metabolism: 16, 16
- Vitamin B6 metabolism: 16, 8
- Porphyrin and chlorophyll metabolism: 16, 14
- Histidine metabolism: 15, 12
- Nicotinate and nicotinamide metabolism: 15, 13
- Lysine biosynthesis: 14, 14
- Peptidoglycan biosynthesis: 14, 10
- Ascorbate and aldarate metabolism: 13, 17
- Lipopolysaccharide biosynthesis: 13, 12
- Propanoate metabolism: 12, 18
- Sulfur metabolism: 12, 10
- Glycerolipid metabolism: 12, 11
- Riboflavin metabolism: 12, 9
- Terpenoid backbone biosynthesis: 11, 10
- Selenocompound metabolism: 11, 13
- Biotin metabolism: 11, 12
- Cyanoamino acid metabolism: 10, 8
- Biosynthesis of unsaturated fatty acids: 9, 11
- Thiamine metabolism: 9, 9
- Lysine degradation: 7, 9
- Benzoate degradation: 7, 9
- Chlorocyclohexane and chlorobenzene degradation: 7, 2
- Tryptophan metabolism: 6, 9
- D-Glutamine and D-glutamate metabolism: 6, 6
- Dioxin degradation: 6, 3
- Taurine and hypotaurine metabolism: 6, 8
- Phosphonate and phosphinate metabolism: 6, 10
- Lipoic acid metabolism: 6, 3
- Aminobenzoate degradation: 5, 6
- C5-Branched dibasic acid metabolism: 5, 9
- Streptomycin biosynthesis: 5, 5
- Inositol phosphate metabolism: 4, 2
- Ether lipid metabolism: 4, 1
- Arachidonic acid metabolism: 4, 4
- Toluene degradation: 4, 3
- Chloroalkane and chloroalkene degradation: 4, 3
- Phenylpropanoid biosynthesis: 4, 2
- Biosynthesis of siderophore group nonribosomal peptides: 3, 3
- Glucosinolate biosynthesis: 3, 3
- beta-Alanine metabolism: 3, 5
- Xylene degradation: 3, 3
- Butirosin and neomycin biosynthesis: 3, 3
- Nitrotoluene degradation: 3, 3
- Geraniol degradation: 2, 3
- Novobiocin biosynthesis: 2, 2
- Isoquinoline alkaloid biosynthesis: 2, 1
- Tropane, piperidine and pyridine alkaloid biosynthesis: 2, 1
- Caprolactam degradation: 2, 4
- Fluorobenzoate degradation: 2, 1
- D-Alanine metabolism: 2, 3
- Polyketide sugar unit biosynthesis: 2, 2
- alpha-Linolenic acid metabolism: 2, 1
- Naphthalene degradation: 2, 2
- Limonene and pinene degradation: 2, 3
- Glycosphingolipid biosynthesis - ganglio series: 2, 1
- Retinol metabolism: 2, 1
- Glycosaminoglycan degradation: 2, 1
- Synthesis and degradation of ketone bodies: 1, 1
- Atrazine degradation: 1, 3
- Benzoxazinoid biosynthesis: 1, 1
- Tetracycline biosynthesis: 1, 4
- Aflatoxin biosynthesis: 1, 4
- Biosynthesis of type II polyketide products: 1, 2
- Linoleic acid metabolism: 1, 1
- Zeatin biosynthesis: 1, 1
- N-Glycan biosynthesis: 1, 1
- Ethylbenzene degradation: 1, 1
- Biosynthesis of ansamycins: 1, 4

Biomass reaction BIOMASS_REACTION: glycine + L-tyrosine zwitterion + L-aspartate(1-) + L-lysinium(1+) + L-threonine zwitterion + L-isoleucine zwitterion + L-leucine zwitterion + L-valine zwitterion + L-argininium(1+) + L-asparagine zwitterion + glutamate(1-) + L-glutamine zwitterion + L-proline + L-histidine zwitterion + L-alanine zwitterion + L-serine + L-cysteine zwitterion + L-methionine zwitterion + L-phenylalanine + L-tryptophan zwitterion + AMP + GMP(3-) + CMP + UMP(2-) + dAMP + dGMP(2-) + dCMP(2-) + dTMP + glycogen + ATP => ADP + phosphate + biomass